Membrane bioenergetics in Methylotenera versatilis 79
Subsystem of EMBL GEMs Methylotenera versatilis 79, a genome-scale metabolic model of Methylotenera versatilis 79. It holds 3 reactions and 1 gene.
The model file names no subsystems; reactions are grouped by the subsystem or pathway that their identifiers have in BiGG, VMH, KEGG or MetaCyc, so a group may be only a fragment of its pathway.

1. FMN reductase  NADPH dependent (FMNRy)
   FMN + H+ + Nicotinamide adenine dinucleotide phosphate - reduced → Nicotinamide adenine dinucleotide phosphate + Flavin mononucleotide reduced  (cytosol)

2. Menauinol oxidase  72 protons (CYTB_B3)
   4 H+ [cytosol] + 0.5 O2 [cytosol] + Menaquinol 7 [cytosol] → H2O [cytosol] + 4 H+ [extracellular space] + Menaquinone 7 [cytosol]

3. NADH dehydrogenase  Menaquinone 7  no proton (NADH4)
   H+ + Nicotinamide adenine dinucleotide - reduced + Menaquinone 7 → Nicotinamide adenine dinucleotide + Menaquinol 7  (cytosol)
   Genes: WP_020167933.1